A KEGG organism pathway
Organism: Campylobacter jejuni subsp. jejuni NCTC 11168-BN148 (Prokaryotes > Bacteria > Campylobacterota > Campylobacter)
Genes are placed on KEGG's reference pathway by orthology. The organism may not use every step.

## Reactions
* 3-Hydroxyanthranilate => Cinnavalininate. 2 3-Hydroxyanthranilate + 4 Oxygen <=> Cinnavalininate + 2 Superoxide + 2 Hydrogen peroxide + 2 H+ (R02670, EC 1.11.1.6). Catalysed by catalase: katA (BN148_1385).
* 3-Indoleacetonitrile => Indole-3-acetate. 3-Indoleacetonitrile + 2 H2O <=> Indole-3-acetate + Ammonia (R03093, EC 3.5.5.1). Catalysed by nitrilase: BN148_1056c.

The pathway described above: Tryptophan metabolism - Campylobacter jejuni subsp. jejuni NCTC 11168-BN148
KEGG pathway cjb00380
Class: Metabolism > Amino acid metabolism
